53345.74 (emmamglass/Bacterial_Pathogens_GENRE_Database): Styrene degradation
Organism: Enterococcus durans
3 reactions and 3 genes.
The model file names no subsystems; reactions are grouped by the subsystem or pathway that their identifiers have in BiGG, VMH, KEGG or MetaCyc, so a group may be only a fragment of its pathway.
The model names genes by KEGG entries, such as edu:LIU_04025. These are probably homologs, not this organism's own genes.

reaction | equation | compartment | EC | gene rule | PMID
rxn03704 | 3-Vinylcatechol + O2 => 2-Hydroxy-6-oxoocta-2,4,7-trienoate + H+ | cytosol | 1.13.11.2 | edu:LIU_04025 | -
Acrylamidase | Acrylamide + H2O => Acrylate + NH3 | cytosol | 3.5.1.4 | lagg:B0E33_10030 or edu:LIU_08355 | -
rxn06921 | NADPH + O2 + FAD + 3 H+ + Styrene => H2O + NADP + FADH2 + Styrene oxide | cytosol | 1.14.13.- | - | -

Genes: edu:LIU_04025, lagg:B0E33_10030, edu:LIU_08355